Cardiolipin Biosynthesis CL(a-13:0/18:2(9Z,11Z)/a-21:0/a-15:0) (SMP0043395, PW044299)

Organism: Homo sapiens
Category: Disease

Description:
Cardiolipin (CL) is an important component of the inner mitochondrial membrane where it constitutes about 20% of the total lipid composition. It is essential for the optimal function of numerous enzymes that are involved in mitochondrial energy metabolism. (Wikipedia) Cardiolipin biosynthesis occurs mainly in the mitochondria, but there also exists an alternative synthesis route for CDP-diacylglycerol that takes place in the endoplasmic reticulum. This second route may supplement this pathway. All membrane-localized enzymes are coloured dark green in the image. First, dihydroxyacetone phosphate (or glycerone phosphate) from glycolysis is used by the cytosolic enzyme glycerol-3-phosphate dehydrogenase [NAD(+)] to synthesize sn-glycerol 3-phosphate. Second, the mitochondrial outer membrane enzyme glycerol-3-phosphate acyltransferase esterifies an acyl-group to the sn-1 position of sn-glycerol 3-phosphate to form 1-acyl-sn-glycerol 3-phosphate (lysophosphatidic acid or LPA). Third, the enzyme 1-acyl-sn-glycerol-3-phosphate acyltransferase converts LPA into phosphatidic acid (PA or 1,2-diacyl-sn-glycerol 3-phosphate) by esterifying an acyl-group to the sn-2 position of the glycerol backbone. PA is then transferred to the inner mitochondrial membrane to continue cardiolipin synthesis. Fourth, magnesium-dependent phosphatidate cytidylyltransferase catalyzes the conversion of PA into CDP-diacylglycerol. Fifth, CDP-diacylglycerol--glycerol-3-phosphate 3-phosphatidyltransferase synthesizes phosphatidylglycerophosphate (PGP). Sixth, phosphatidylglycerophosphatase and protein-tyrosine phosphatase dephosphorylates PGP to form phosphatidylglycerol (PG). Last, cardiolipin synthase catalyzes the synthesis of cardiolipin by transferring a phosphatidyl group from a second CDP-diacylglycerol to PG. It requires a divalent metal cation cofactor. Newly synthesized cardiolipins undergo remodeling, a process carried out by the enzyme tafazzin. A mutated tafazzin gene disrupts this post-synthetic remodeling and causes Barth syndrome (BTHS), an X-linked human disease (PMID: 16973164). BTHS patients seem to lack acyl specificity and consequently, many potential cardiolipin species can exist (PMID: 16226238).

Reactions:
1. NADH + Dihydroxyacetone phosphate + Hydrogen Ion => NAD + Glycerol 3-phosphate; catalysed by Glycerol-3-phosphate dehydrogenase [NAD(+)], cytoplasmic (GPD1)
2. Anteisotridecanoyl-CoA + Glycerol 3-phosphate => Coenzyme A + LPA(a-13:0/0:0); catalysed by Glycerol-3-phosphate acyltransferase 1, mitochondrial (GPAM)
3. LPA(a-13:0/0:0) + (9Z,11Z)-Octadecadienoyl-CoA => Coenzyme A + PA(a-13:0/18:2(9Z,11Z)); catalysed by 1-acyl-sn-glycerol-3-phosphate acyltransferase epsilon (AGPAT5)
4. Cytidine triphosphate + PA(a-13:0/18:2(9Z,11Z)) => CDP-DG(a-13:0/18:2(9Z,11Z)) + Pyrophosphate; catalysed by Phosphatidate cytidylyltransferase 2 (CDS2); EC 2.7.7.41
5. CDP-DG(a-13:0/18:2(9Z,11Z)) + Glycerol 3-phosphate => Cytidine monophosphate + PGP(a-13:0/18:2(9Z,11Z)); catalysed by CDP-diacylglycerol--glycerol-3-phosphate 3-phosphatidyltransferase, mitochondrial (PGS1); EC 2.7.8.5
6. Water + PGP(a-13:0/18:2(9Z,11Z)) => PG(a-13:0/18:2(9Z,11Z)) + Phosphate; catalysed by Phosphatidylglycerophosphatase and protein-tyrosine phosphatase 1 (PTPMT1)
7. PG(a-13:0/18:2(9Z,11Z)) + CDP-DG(a-21:0/a-15:0) => Cytidine monophosphate + CL(a-13:0/18:2(9Z,11Z)/a-21:0/a-15:0); catalysed by Cardiolipin synthase (CRLS1)

Linked pathways:
Glycolysis via Dihydroxyacetone phosphate

Proteins:
Phosphatidate cytidylyltransferase 2 (CDS2, O95674); Cardiolipin synthase (CRLS1, Q9UJA2); CDP-diacylglycerol--glycerol-3-phosphate 3-phosphatidyltransferase, mitochondrial (PGS1, Q32NB8); Glycerol-3-phosphate acyltransferase 1, mitochondrial (GPAM, Q9HCL2); Glycerol-3-phosphate dehydrogenase [NAD(+)], cytoplasmic (GPD1, P21695); Phosphatidylglycerophosphatase and protein-tyrosine phosphatase 1 (PTPMT1, Q8WUK0); 1-acyl-sn-glycerol-3-phosphate acyltransferase epsilon (AGPAT5, Q9NUQ2)

Metabolites:
(9Z,11Z)-Octadecadienoyl-CoA; Anteisotridecanoyl-CoA; CDP-DG(a-13:0/18:2(9Z,11Z)); CDP-DG(a-21:0/a-15:0); CL(a-13:0/18:2(9Z,11Z)/a-21:0/a-15:0); Coenzyme A; Cytidine monophosphate; Cytidine triphosphate; Dihydroxyacetone phosphate; Glycerol 3-phosphate; Hydrogen Ion; LPA(a-13:0/0:0); NAD; NADH; PA(a-13:0/18:2(9Z,11Z)); PG(a-13:0/18:2(9Z,11Z)); PGP(a-13:0/18:2(9Z,11Z)); Phosphate; Pyrophosphate; Water

References:
PMID 16678169, PMID 21173190, PMID 22409430, PMID 18238778, PMID 16460752, PMID 24549054, PMID 7772607, PMID 14702039, PMID 17974005